Aminoacyl-tRNA biosynthesis in Rhodotorula toruloides NP11
Subsystem of Rhodosporidium toruloides-GEM_v1.3.0 (ranaabarghout/kinGEMs), a genome-scale metabolic model of Rhodotorula toruloides NP11. It holds 33 reactions and 30 genes.
The model file names no subsystems; reactions are grouped by the subsystem or pathway that their identifiers have in BiGG, VMH, KEGG or MetaCyc, so a group may be only a fragment of its pathway.

1. alanyl-tRNA synthetase, EC 6.1.1.7
   ATP + L-alanine + tRNA(Ala) -> Ala-tRNA(Ala) + AMP + diphosphate  (cytoplasm)
   Genes: RHTO_06064
   KEGG R03038; MetaNetX MNXR95701;MNXR107903
   Note: Included by getModelFromHomology

2. amidase, EC 6.3.5.7
   4-guanidinobutanamide + H2O -> 4-guanidinobutanoic acid + ammonium  (cytoplasm)
   Genes: RHTO_05040
   Rhea 34375; KEGG R03180; MetaNetX MNXR95812
   Note: Included by getModelFromHomology

3. arginyl-tRNA synthetase, EC 6.1.1.19
   ATP + L-arginine + tRNA(Arg) -> AMP + Arg-tRNA(Arg) + diphosphate  (cytoplasm)
   Genes: RHTO_02671
   KEGG R03646; MetaNetX MNXR95950
   Note: Included by getModelFromHomology

4. arginyl-tRNA synthetase, EC 6.1.1.19
   ATP + L-arginine + tRNA(Arg) -> AMP + Arg-tRNA(Arg) + diphosphate  (mitochondrion)
   Genes: RHTO_02671
   KEGG R03646; MetaNetX MNXR95950
   Note: Included by getModelFromHomology

5. Asparaginyl-tRNA synthetase, EC 6.1.1.22
   ATP + L-asparagine + tRNA(Asn) -> AMP + Asn-tRNA(Asn) + diphosphate  (cytoplasm)
   Genes: RHTO_04575
   KEGG R03648; MetaNetX MNXR96064
   Note: Included by getModelFromHomology

6. asparaginyl-tRNA synthetase, miotchondrial, EC 6.1.1.22
   ATP + L-asparagine + tRNA(Asn) -> AMP + Asn-tRNA(Asn) + diphosphate  (mitochondrion)
   Genes: RHTO_02304
   KEGG R03648; MetaNetX MNXR96064
   Note: Included by getModelFromHomology

7. Aspartyl-tRNA synthetase, EC 6.1.1.12
   ATP + L-aspartate + tRNA(Asp) -> AMP + Asp-tRNA(Asp) + diphosphate  (cytoplasm)
   Genes: RHTO_01051
   KEGG R05577; MetaNetX MNXR96101;MNXR125383
   Note: Included by getModelFromHomology

8. cysteinyl-tRNA synthetase, EC 6.1.1.16
   ATP + L-cysteine + tRNA(Cys) -> AMP + Cys-tRNA(Cys) + diphosphate  (cytoplasm)
   Genes: RHTO_07717
   KEGG R03650; MetaNetX MNXR97018;MNXR137408
   Note: Included by getModelFromHomology

9. glutaminyl-tRNA synthetase, EC 6.1.1.18
   ATP + L-glutamine + tRNA(Gln) -> AMP + diphosphate + Gln-tRNA(Gln)  (cytoplasm)
   Genes: RHTO_04465
   KEGG R03652; MetaNetX MNXR100257;MNXR115929
   Note: Included by getModelFromHomology

10. glutamyl-tRNA synthetase, EC 6.1.1.17
   ATP + L-glutamate + tRNA(Glu) -> AMP + diphosphate + Glu-tRNA(Glu)  (cytoplasm)
   Genes: RHTO_03621
   KEGG R05578; MetaNetX MNXR100295
   Note: Included by getModelFromHomology

11. glutamyl-tRNA synthetase, EC 6.1.1.17
   ATP + L-glutamate + tRNA(Glu) -> AMP + diphosphate + Glu-tRNA(Glu)  (mitochondrion)
   Genes: RHTO_08004
   KEGG R05578; MetaNetX MNXR100295
   Note: Included by getModelFromHomology

12. glycyl-tRNA synthetase, EC 6.1.1.14
   ATP + L-glycine + tRNA(Gly) -> AMP + diphosphate + Gly-tRNA(Gly)  (cytoplasm)
   Genes: RHTO_03126
   KEGG R03654; MetaNetX MNXR100365;MNXR136496
   Note: Included by getModelFromHomology

13. histidyl-tRNA synthetase, EC 6.1.1.21
   ATP + L-histidine + tRNA(His) -> AMP + diphosphate + His-tRNA(His)  (cytoplasm)
   Genes: RHTO_00221
   KEGG R03655; MetaNetX MNXR100643
   Note: Included by getModelFromHomology

14. histidyl-tRNA synthetase, EC 6.1.1.21
   ATP + L-histidine + tRNA(His) -> AMP + diphosphate + His-tRNA(His)  (mitochondrion)
   Genes: RHTO_00221
   KEGG R03655; MetaNetX MNXR100643
   Note: Included by getModelFromHomology

15. isoleucyl-tRNA synthetase, EC 6.1.1.5
   ATP + L-isoleucine + tRNA(Ile) -> AMP + diphosphate + Ile-tRNA(Ile)  (cytoplasm)
   Genes: RHTO_04405
   KEGG R03656; MetaNetX MNXR100820;MNXR137289
   Note: Included by getModelFromHomology

16. isoleucyl-tRNA synthetase, EC 6.1.1.5
   ATP + L-isoleucine + tRNA(Ile) -> AMP + diphosphate + Ile-tRNA(Ile)  (mitochondrion)
   Genes: RHTO_03176
   KEGG R03656; MetaNetX MNXR100820;MNXR137289
   Note: Included by getModelFromHomology

17. leucyl-tRNA synthetase, EC 6.1.1.4
   ATP + L-leucine + tRNA(Leu) -> AMP + diphosphate + Leu-tRNA(Leu)  (cytoplasm)
   Genes: RHTO_06477
   KEGG R03657; MetaNetX MNXR101053
   Note: Included by getModelFromHomology

18. lysyl-tRNA synthetase, EC 6.1.1.6
   ATP + L-lysine + tRNA(Lys) -> AMP + diphosphate + Lys-tRNA(Lys)  (cytoplasm)
   Genes: RHTO_06035
   KEGG R03658; MetaNetX MNXR101264
   Note: Included by getModelFromHomology

19. lysyl-tRNA synthetase, EC 6.1.1.6
   ATP + L-lysine + tRNA(Lys) -> AMP + diphosphate + Lys-tRNA(Lys)  (mitochondrion)
   Genes: RHTO_06035
   KEGG R03658; MetaNetX MNXR101264
   Note: Included by getModelFromHomology

20. methionyl-tRNA synthetase, EC 6.1.1.10
   ATP + L-methionine + tRNA(Met) -> AMP + diphosphate + Met-tRNA(Met)  (cytoplasm)
   Genes: RHTO_06168
   KEGG R03659; MetaNetX MNXR101488;MNXR125385
   Note: Included by getModelFromHomology

21. methionyl-tRNA synthetase, EC 6.1.1.10
   ATP + L-methionine + tRNA(Met) -> AMP + diphosphate + Met-tRNA(Met)  (mitochondrion)
   Genes: RHTO_03139
   KEGG R03659; MetaNetX MNXR101488;MNXR125385
   Note: Included by getModelFromHomology

22. phenylalanyl-tRNA synthetase, EC 6.1.1.20
   ATP + L-phenylalanine + tRNA(Phe) -> AMP + diphosphate + Phe-tRNA(Phe)  (cytoplasm)
   Genes: RHTO_04871 and RHTO_06273
   KEGG R03660; MetaNetX MNXR102634;MNXR137254
   Note: Included by getModelFromHomology

23. phenylalanyl-tRNA synthetase, EC 6.1.1.20
   ATP + L-phenylalanine + tRNA(Phe) -> AMP + diphosphate + Phe-tRNA(Phe)  (mitochondrion)
   Genes: RHTO_04447
   KEGG R03660; MetaNetX MNXR102634;MNXR137254
   Note: Included by getModelFromHomology

24. prolyl-tRNA synthetase, EC 6.1.1.15
   ATP + L-proline + tRNA(Pro) -> AMP + diphosphate + H+ + Pro-tRNA(Pro)  (cytoplasm)
   Genes: RHTO_00794
   KEGG R03661; MetaNetX MNXR103208
   Note: Included by getModelFromHomology

25. seryl-tRNA synthetase, EC 6.1.1.11
   ATP + L-serine + tRNA(Ser) -> AMP + diphosphate + Ser-tRNA(Ser)  (cytoplasm)
   Genes: RHTO_01083 or RHTO_06886
   KEGG R03662; MetaNetX MNXR104350;MNXR125384
   Note: Included by getModelFromHomology

26. threonyl-tRNA synthetase, EC 6.1.1.3
   ATP + L-threonine + tRNA(Thr) -> AMP + diphosphate + Thr-tRNA(Thr)  (cytoplasm)
   Genes: RHTO_00152
   KEGG R03663; MetaNetX MNXR104848
   Note: Included by getModelFromHomology

27. threonyl-tRNA synthetase, EC 6.1.1.3
   ATP + L-threonine + tRNA(Thr) -> AMP + diphosphate + Thr-tRNA(Thr)  (mitochondrion)
   Genes: RHTO_00152
   KEGG R03663; MetaNetX MNXR104848
   Note: Included by getModelFromHomology

28. tryptophanyl-tRNA synthetase, EC 6.1.1.2
   ATP + L-tryptophan + tRNA(Trp) -> AMP + diphosphate + Trp-tRNA(Trp)  (cytoplasm)
   Genes: RHTO_08139
   KEGG R03664; MetaNetX MNXR104948;MNXR137402
   Note: Included by getModelFromHomology

29. tryptophanyl-tRNA synthetase, EC 6.1.1.2
   ATP + L-tryptophan + tRNA(Trp) -> AMP + diphosphate + Trp-tRNA(Trp)  (mitochondrion)
   Genes: RHTO_03153
   KEGG R03664; MetaNetX MNXR104948;MNXR137402
   Note: Included by getModelFromHomology

30. tyrosyl-tRNA synthetase, EC 6.1.1.1
   ATP + L-tyrosine + tRNA(Tyr) -> AMP + diphosphate + Tyr-tRNA(Tyr)  (cytoplasm)
   Genes: RHTO_02643
   KEGG R02918; MetaNetX MNXR105001
   Note: Included by getModelFromHomology

31. tyrosyl-tRNA synthetase, EC 6.1.1.1
   ATP + L-tyrosine + tRNA(Tyr) -> AMP + diphosphate + Tyr-tRNA(Tyr)  (mitochondrion)
   Genes: RHTO_06171
   KEGG R02918; MetaNetX MNXR105001
   Note: Included by getModelFromHomology

32. valyl-tRNA synthetase, EC 6.1.1.9
   ATP + L-valine + tRNA(Val) -> AMP + diphosphate + Val-tRNA(Val)  (cytoplasm)
   Genes: RHTO_02531
   KEGG R03665; MetaNetX MNXR105186
   Note: Included by getModelFromHomology

33. valyl-tRNA synthetase, EC 6.1.1.9
   ATP + L-valine + tRNA(Val) -> AMP + diphosphate + Val-tRNA(Val)  (mitochondrion)
   Genes: RHTO_02531
   KEGG R03665; MetaNetX MNXR105186
   Note: Included by getModelFromHomology

Genes: RHTO_06064, RHTO_05040, RHTO_02671, RHTO_04575, RHTO_02304, RHTO_01051, RHTO_07717, RHTO_04465, RHTO_03621, RHTO_08004, RHTO_03126, RHTO_00221, RHTO_04405, RHTO_03176, RHTO_06477, RHTO_06035, RHTO_06168, RHTO_03139, RHTO_04871, RHTO_06273, RHTO_04447, RHTO_00794, RHTO_01083, RHTO_06886, RHTO_00152, RHTO_08139, RHTO_03153, RHTO_02643, RHTO_06171, RHTO_02531